Enterobacter-Hormaechei (paromita98/RECONSTRUCTION-OF-GENOME-SCALE-METABOLIC-MODEL): 4-coumarate degradation (anaerobic)
Organism: Enterobacter hormaechei
4 reactions and 1 gene.

reaction | equation | compartment | EC | gene rule | PMID
4-Hydroxybenzoate:CoA ligase (AMP-forming) | ATP + CoA + 4-Hydroxybenzoate → PPi + AMP + 4-Hydroxybenzoyl-CoA | cytosol | 6.2.1.27 | - | -
Ferulate:CoA ligase (AMP-forming) | ATP + CoA + Ferulate → PPi + H+ + AMP + Feruloyl-CoA | cytosol | 6.2.1.34 | - | -
vanillin:NAD oxidoreductase | H2O + NAD + Vanillin → 2 H+ + NADH + Vanillate | cytosol | 1.2.1.67 | NZ_CP035385_1_4301117_4299681 | -
Vanillin: NAD oxidoreductase (34dhbald) | H2O + NAD + Protocatechualdehyde ⇌ H+ + NADH + Protocatechuate | cytosol | 1.2.1.67 | NZ_CP035385_1_4301117_4299681 | -